A KEGG organism pathway
Organism: Klebsiella pneumoniae subsp. pneumoniae KPNIH32 (Prokaryotes > Bacteria > Enterobacteria > Klebsiella)
Genes are placed on KEGG's reference pathway by orthology. The organism may not use every step.

Reaction sequence 1
1. beta-D-Glucose 6-phosphate => D-Glucono-1,5-lactone 6-phosphate. beta-D-Glucose 6-phosphate + NADP+ <=> D-Glucono-1,5-lactone 6-phosphate + NADPH + H+ (R02736, EC 1.1.1.363, 1.1.1.49). Catalysed by glucose-6-phosphate 1-dehydrogenase: KPNIH32_17045. Alternatively: beta-D-Glucose 6-phosphate + NAD+ <=> D-Glucono-1,5-lactone 6-phosphate + NADH + H+ (R10907, EC 1.1.1.363). Catalysed by glucose-6-phosphate 1-dehydrogenase: KPNIH32_17045.
2. D-Glucono-1,5-lactone 6-phosphate => 6-Phospho-D-gluconate. D-Glucono-1,5-lactone 6-phosphate + H2O <=> 6-Phospho-D-gluconate (R02035, EC 3.1.1.31). Catalysed by 6-phosphogluconolactonase: KPNIH32_02645, KPNIH32_08385.
3. 6-Phospho-D-gluconate => D-Ribulose 5-phosphate. 6-Phospho-D-gluconate + NADP+ <=> D-Ribulose 5-phosphate + CO2 + NADPH + H+ (R01528, EC 1.1.1.44). Catalysed by 6-phosphogluconate dehydrogenase: KPNIH32_18350. Alternatively: 6-Phospho-D-gluconate + NAD+ <=> D-Ribulose 5-phosphate + CO2 + NADH + H+ (R10221, EC 1.1.1.343). Catalysed by 6-phosphogluconate dehydrogenase: KPNIH32_18350.
4. D-Ribulose 5-phosphate <=> D-Xylulose 5-phosphate (R01529, EC 5.1.3.1). Catalysed by ribulose-phosphate 3-epimerase: KPNIH32_25620.
5. From the product of step 3: D-Ribulose 5-phosphate <=> D-Ribose 5-phosphate. D-Ribose 5-phosphate <=> D-Ribulose 5-phosphate (R01056, EC 5.3.1.6). Catalysed by ribose 5-phosphate isomerase A: KPNIH32_23085.
6. D-Ribose 5-phosphate + D-Xylulose 5-phosphate <=> Sedoheptulose 7-phosphate + D-Glyceraldehyde 3-phosphate. Sedoheptulose 7-phosphate + D-Glyceraldehyde 3-phosphate <=> D-Ribose 5-phosphate + D-Xylulose 5-phosphate (R01641, EC 2.2.1.1). Catalysed by transketolase: KPNIH32_07475, KPNIH32_07480, KPNIH32_08640, KPNIH32_08645, KPNIH32_19890, KPNIH32_23130.
7. Sedoheptulose 7-phosphate + D-Glyceraldehyde 3-phosphate <=> D-Erythrose 4-phosphate + D-Fructose 6-phosphate (R08575, EC 2.2.1.2). Catalysed by transaldolase: KPNIH32_03855, KPNIH32_19885.
8. D-Erythrose 4-phosphate + D-Xylulose 5-phosphate <=> D-Fructose 6-phosphate + D-Glyceraldehyde 3-phosphate. D-Fructose 6-phosphate + D-Glyceraldehyde 3-phosphate <=> D-Erythrose 4-phosphate + D-Xylulose 5-phosphate (R01067, EC 2.2.1.1). Catalysed by transketolase: KPNIH32_07475, KPNIH32_07480, KPNIH32_08640, KPNIH32_08645, KPNIH32_19890, KPNIH32_23130.
9. D-Fructose 6-phosphate <=> alpha-D-Glucose 6-phosphate. alpha-D-Glucose 6-phosphate <=> D-Fructose 6-phosphate (R13199, EC 5.3.1.9). Catalysed by glucose-6-phosphate isomerase: pgi (KPNIH32_01385).
10. alpha-D-Glucose 6-phosphate <=> beta-D-Glucose 6-phosphate (R02739, EC 5.3.1.9). Catalysed by glucose-6-phosphate isomerase: pgi.

Reaction sequence 2
1. beta-D-Glucose 6-phosphate => D-Glucono-1,5-lactone 6-phosphate. Reaction R02736 (KPNIH32_17045), as in step 1 of reaction sequence 1.
2. D-Glucono-1,5-lactone 6-phosphate => 6-Phospho-D-gluconate. Reaction R02035 (KPNIH32_02645, KPNIH32_08385), as in step 2 of reaction sequence 1.
3. 6-Phospho-D-gluconate => 2-Dehydro-3-deoxy-6-phospho-D-gluconate. 6-Phospho-D-gluconate <=> 2-Dehydro-3-deoxy-6-phospho-D-gluconate + H2O (R02036, EC 4.2.1.12). Catalysed by phosphogluconate dehydratase: KPNIH32_17040.
4. 2-Dehydro-3-deoxy-6-phospho-D-gluconate <=> D-Glyceraldehyde 3-phosphate + Pyruvate (R05605, EC 4.1.2.14). Catalysed by 2-dehydro-3-deoxyphosphogluconate aldolase / (4S)-4-hydroxy-2-oxoglutarate aldolase: KPNIH32_17035.

Reaction sequence 3 (genes listed for only part of it)
1. D-Ribulose 5-phosphate + Formaldehyde <=> D-arabino-Hex-3-ulose 6-phosphate. Reaction R05338. No gene is listed for this step.
2. D-arabino-Hex-3-ulose 6-phosphate <=> D-Fructose 6-phosphate. Reaction R05339. No gene is listed for this step.
3. D-Fructose 6-phosphate => D-Fructose 1,6-bisphosphate. ATP + D-Fructose 6-phosphate <=> ADP + D-Fructose 1,6-bisphosphate (R00756, EC 2.7.1.11). Catalysed by 6-phosphofructokinase 1: KPNIH32_00240, KPNIH32_00395; 6-phosphofructokinase 2: KPNIH32_16040.
4. D-Fructose 1,6-bisphosphate <=> D-Glyceraldehyde 3-phosphate. D-Fructose 1,6-bisphosphate <=> Glycerone phosphate + D-Glyceraldehyde 3-phosphate (R01068, EC 4.1.2.13). Catalysed by fructose-bisphosphate aldolase, class II: KPNIH32_00255, KPNIH32_05720, KPNIH32_23115; fructose-bisphosphate aldolase, class I: KPNIH32_18575.

Further reactions
  D-Ribose 5-phosphate <=> 5-Phospho-alpha-D-ribose 1-diphosphate. ATP + D-Ribose 5-phosphate <=> AMP + 5-Phospho-alpha-D-ribose 1-diphosphate (R01049, EC 2.7.6.1). Catalysed by ribose-phosphate pyrophosphokinase: KPNIH32_16345.
  2-Dehydro-3-deoxy-D-gluconate => 2-Dehydro-3-deoxy-6-phospho-D-gluconate. ATP + 2-Dehydro-3-deoxy-D-gluconate <=> ADP + 2-Dehydro-3-deoxy-6-phospho-D-gluconate (R01541, EC 2.7.1.45). Catalysed by 2-dehydro-3-deoxygluconokinase: KPNIH32_26240, KPNIH32_26450.
  D-Fructose 1,6-bisphosphate => D-Fructose 6-phosphate. D-Fructose 1,6-bisphosphate + H2O <=> D-Fructose 6-phosphate + Orthophosphate (R00762, EC 3.1.3.11). Catalysed by fructose-1,6-bisphosphatase II: KPNIH32_26900; fructose-1,6-bisphosphatase I: KPNIH32_02560.
  alpha-D-Glucose 6-phosphate <=> beta-D-Fructose 6-phosphate (R02740, EC 5.3.1.9). Catalysed by glucose-6-phosphate isomerase: pgi.
  D-Gluconic acid => 6-Phospho-D-gluconate. ATP + D-Gluconic acid <=> ADP + 6-Phospho-D-gluconate (R01737, EC 2.7.1.12). Catalysed by gluconokinase: gntK (KPNIH32_25855).
  D-Gluconic acid <=> 2-Keto-D-gluconic acid. D-Gluconic acid + NADP+ <=> 2-Keto-D-gluconic acid + NADPH + H+ (R01739, EC 1.1.1.215). Catalysed by glyoxylate/hydroxypyruvate/2-ketogluconate reductase: KPNIH32_26460.
  D-Gluconic acid => 2-Keto-D-gluconic acid. D-Gluconic acid + FAD <=> 2-Keto-D-gluconic acid + FADH2 (R01741, EC 1.1.99.3). Catalysed by gluconate 2-dehydrogenase alpha chain: KPNIH32_15495; gluconate 2-dehydrogenase gamma chain: KPNIH32_15500; gluconate 2-dehydrogenase (acceptor) , cytochrome c subunit: KPNIH32_15490.
  D-Glycerate => 2-Phospho-D-glycerate. D-Glycerate + ATP <=> 2-Phospho-D-glycerate + ADP (R08572, EC 2.7.1.165). Catalysed by glycerate 2-kinase: KPNIH32_11095.
  D-Ribose <=> D-Ribose 5-phosphate. ATP + D-Ribose <=> ADP + D-Ribose 5-phosphate (R01051, EC 2.7.1.15). Catalysed by ribokinase: KPNIH32_00055, KPNIH32_13460, KPNIH32_13605.
  alpha-D-Ribose 1-phosphate <=> D-Ribose 5-phosphate (R01057, EC 5.4.2.2, 5.4.2.7). Catalysed by phosphoglucomutase: KPNIH32_08055; phosphopentomutase: KPNIH32_03725.
  2-Deoxy-D-ribose 1-phosphate <=> 2-Deoxy-D-ribose 5-phosphate (R02749, EC 5.4.2.7). Catalysed by phosphopentomutase: KPNIH32_03725.
  2-Deoxy-D-ribose 5-phosphate <=> D-Glyceraldehyde 3-phosphate. 2-Deoxy-D-ribose 5-phosphate <=> D-Glyceraldehyde 3-phosphate + Acetaldehyde (R01066, EC 4.1.2.4). Catalysed by deoxyribose-phosphate aldolase: KPNIH32_03715, KPNIH32_13475.
  Deoxyribose <=> 2-Deoxy-D-ribose 5-phosphate. 2-Deoxy-D-ribose 5-phosphate + ADP <=> Deoxyribose + ATP (R02750, EC 2.7.1.15). Catalysed by ribokinase: KPNIH32_00055, KPNIH32_13460, KPNIH32_13605.
  D-Glucose => D-Glucono-1,5-lactone. D-Glucose + Ubiquinone <=> D-Glucono-1,5-lactone + Ubiquinol (R06620, EC 1.1.5.2). Catalysed by quinoprotein glucose dehydrogenase: KPNIH32_04540.
  D-Ribose 1,5-bisphosphate => 5-Phospho-alpha-D-ribose 1-diphosphate. D-Ribose 1,5-bisphosphate + ATP <=> 5-Phospho-alpha-D-ribose 1-diphosphate + ADP (R06836, EC 2.7.4.23). Catalysed by ribose 1,5-bisphosphokinase: KPNIH32_01830.

Compounds on the reference map, across all species
Pyruvate; D-Glucose; D-Fructose 6-phosphate; D-Ribose 5-phosphate; D-Glyceraldehyde 3-phosphate; 5-Phospho-alpha-D-ribose 1-diphosphate; D-Ribose; 3-Phospho-D-glycerate; D-Glucono-1,5-lactone; D-Ribulose 5-phosphate; 2-Dehydro-3-deoxy-D-gluconate; beta-D-Glucose; D-Xylulose 5-phosphate; D-Gluconic acid; D-Glycerate; D-Erythrose 4-phosphate; 6-Phospho-D-gluconate; D-Fructose 1,6-bisphosphate; D-Glyceraldehyde; alpha-D-Ribose 1-phosphate; 2-Phospho-D-glycerate; alpha-D-Glucose 6-phosphate; 2-Deoxy-D-ribose 1-phosphate; 2-Deoxy-D-ribose 5-phosphate; D-Ribose 1,5-bisphosphate; beta-D-Glucose 6-phosphate; D-Ribulose 1,5-bisphosphate; 6-Phospho-2-dehydro-D-gluconate; D-Glucono-1,5-lactone 6-phosphate; Deoxyribose; Sedoheptulose; 2-Amino-2-deoxy-D-gluconate; 2-Dehydro-3-deoxy-6-phospho-D-gluconate; Sedoheptulose 7-phosphate; D-arabino-Hex-3-ulose 6-phosphate; 2-Keto-D-gluconic acid; D-Glucosaminate-6-phosphate

Name of this pathway: Pentose phosphate pathway - Klebsiella pneumoniae subsp. pneumoniae KPNIH32
KEGG pathway kpg00030
Class: Metabolism > Carbohydrate metabolism

The pentose phosphate pathway is a process of glucose turnover that produces NADPH as reducing equivalents and pentoses as essential parts of nucleotides. There are two different phases in the pathway. One is irreversible oxidative phase in which glucose-6P is converted to ribulose-5P by oxidative decarboxylation, and NADPH is generated. The other is reversible non-oxidative phase in which phosphorylated sugars are interconverted to generate xylulose-5P, ribulose-5P, and ribose-5P. Phosphoribosyl pyrophosphate (PRPP) formed from ribose-5P is an activated compound used in the biosynthesis of histidine and purine/pyrimidine nucleotides. This pathway map also shows the Entner-Doudoroff pathway where 6-P-gluconate is dehydrated and then cleaved into pyruvate and glyceraldehyde-3P.

Modules complete in this genome
  Glucuronate degradation, glucuronate => pyruvate + glyceraldehyde-3P (M00061)
  Pentose phosphate pathway (Pentose phosphate cycle) (M00004)
  PRPP biosynthesis, ribose-5P => PRPP (M00005)
  Pentose phosphate pathway, oxidative phase, glucose-6P => ribulose-5P (M00006)
  Pentose phosphate pathway, non-oxidative phase, fructose-6P => ribose-5P (M00007)
  Entner-Doudoroff pathway, glucose-6P => glyceraldehyde-3P + pyruvate (M00008)
  Galacturonate degradation, bacteria, galacturonate => pyruvate + glyceraldehyde-3P (M00631)

Related pathways
  Glycolysis / Gluconeogenesis; Pentose and glucuronate interconversions; Galactose metabolism; Purine metabolism; Pyrimidine metabolism; Histidine metabolism; Glyoxylate and dicarboxylate metabolism; Vitamin B6 metabolism
